Generated by homology with MetaCyc database (JunGeng/Microbiota-D3): spermidine biosynthesis II
Organism: Roseburia inulinivorans DSM 16841
4 reactions and 4 genes.

1. aspartate kinase;aspartokinase (ASPARTATEKIN-RXN), EC 2.7.2.4
   ATP + L-aspartate → ADP + L-aspartyl-4-phosphate  (system)
   Genes: LK408_RS03445 [WP_007888096.1]

2. aspartate semialdehyde dehydrogenase;aspartate-beta-semialdehyde dehydrogenase;aspartate-semialdehyde dehydrogenase (ASPARTATE-SEMIALDEHYDE-DEHYDROGENASE-RXN), EC 1.2.1.11
   L-aspartate 4-semialdehyde + NADP+ + phosphate ⇌ L-aspartyl-4-phosphate + NADPH + H+  (system)
   Genes: asd [WP_007887304.1]

3. carboxyspermidine dehydrogenase (RXN-11566), EC 1.5.1.43
   L-aspartate 4-semialdehyde + NADPH + H+ + putrescine → carboxyspermidine + NADP+ + H2O  (system)
   Genes: LK408_RS19605 [WP_007888721.1]

4. carboxyspermidine decarboxylase (RXN-11564)
   carboxyspermidine + H+ → CO2 + spermidine  (system)
   Genes: nspC [WP_007888718.1]
   Evidence: PMID 20534592

Genes: LK408_RS03445, asd, LK408_RS19605, nspC